One subsystem of B_wexlerae (DriesClose/Validation-PaRMMoSaHN), a genome-scale metabolic model of an organism or community that the file does not name: 27 reactions and 9 genes.

1. L-Glutamate:NAD+ oxidoreductase (deaminating), EC 1.4.1.2
   H2O + NAD + L-Glutamate <-> H+ + NH3 + NADH + 2-Oxoglutarate  (cytosol)
   Genes: KMAKEL_18005
   KEGG R00243; MetaNetX MNXR100085

2. acetyl-CoA:oxaloacetate C-acetyltransferase (thioester-hydrolysing), EC 2.3.3.3, 2.3.3.16, 2.3.3.1, 4.1.3.7
   H2O + Acetyl-CoA + Oxaloacetate -> H+ + CoA + Citrate  (cytosol)
   Genes: KMAKEL_18010
   KEGG R00351; MetaNetX MNXR96920

3. citrate hydroxymutase, EC 4.2.1.3, 4.2.1.4
   Citrate <-> Isocitrate  (cytosol)
   Genes: KMAKEL_11535
   KEGG R01324; MetaNetX MNXR95384

4. Isocitrate:NADP+ oxidoreductase (decarboxylating), EC 1.1.1.42
   NADP + Isocitrate -> CO2 + 2-Oxoglutarate + NADPH  (cytosol)
   Genes: KMAKEL_16150
   KEGG R00267; MetaNetX MNXR100781

5. Isocitrate:NADP+ oxidoreductase (decarboxylating), EC 1.1.1.42
   NADP + Isocitrate <-> H+ + NADPH + Oxalosuccinate  (cytosol)
   Genes: KMAKEL_16150
   KEGG R01899; MetaNetX MNXR105340

6. oxalosuccinate carboxy-lyase (2-oxoglutarate-forming), EC 1.1.1.42
   H+ + Oxalosuccinate -> CO2 + 2-Oxoglutarate  (cytosol)
   Genes: KMAKEL_16150
   KEGG R00268; MetaNetX MNXR105305

7. Isocitrate:NADP+ oxidoreductase, EC 1.1.1.42
   NADP + D-threo-Isocitric acid <-> H+ + NADPH + Oxalosuccinate  (cytosol)
   Genes: KMAKEL_16150

8. Isocitrate:NADP+ oxidoreductase, EC 1.1.1.42
   NADP + D-erythro-Isocitric acid <-> H+ + NADPH + Oxalosuccinate  (cytosol)
   Genes: KMAKEL_16150

9. isocitrate hydro-lyase (cis-aconitate-forming), EC 4.2.1.3, 4.2.1.4
   Isocitrate <-> H2O + cis-Aconitate  (cytosol)
   Genes: KMAKEL_11535
   KEGG R01900; MetaNetX MNXR95387

10. citrate hydro-lyase (cis-aconitate-forming), EC 4.2.1.3, 4.2.1.4
   Citrate <-> H2O + cis-Aconitate  (cytosol)
   Genes: KMAKEL_11535
   KEGG R01325; MetaNetX MNXR95386

11. isocitrate hydro-lyase (cis-aconitate-forming), EC 4.2.1.3, 4.2.1.4
   D-threo-Isocitric acid <-> H2O + cis-Aconitate  (cytosol)
   Genes: KMAKEL_11535

12. isocitrate hydro-lyase (cis-aconitate-forming), EC 4.2.1.3, 4.2.1.4
   D-erythro-Isocitric acid <-> H2O + cis-Aconitate  (cytosol)
   Genes: KMAKEL_11535

13. citrate hydroxymutase, EC 4.2.1.3, 4.2.1.4
   Citrate <-> D-threo-Isocitric acid  (cytosol)
   Genes: KMAKEL_11535

14. Isocitrate:NADP+ oxidoreductase (decarboxylating), EC 1.1.1.42
   NADP + D-threo-Isocitric acid -> CO2 + 2-Oxoglutarate + NADPH  (cytosol)
   Genes: KMAKEL_16150

15. citrate hydroxymutase, EC 4.2.1.3, 4.2.1.4
   Citrate <-> D-erythro-Isocitric acid  (cytosol)
   Genes: KMAKEL_11535

16. Isocitrate:NADP+ oxidoreductase (decarboxylating), EC 1.1.1.42
   NADP + D-erythro-Isocitric acid -> CO2 + 2-Oxoglutarate + NADPH  (cytosol)
   Genes: KMAKEL_16150

17. (S)-malate hydro-lyase (fumarate-forming), EC 4.2.1.2
   L-Malate <-> H2O + Fumarate  (cytosol)
   Genes: KMAKEL_05965
   KEGG R01082; MetaNetX MNXR99705

18. fumarate reductase, EC 1.3.5.1
   Fumarate + Menaquinol 8 -> Succinate + Menaquinone 8  (cytosol)
   Genes: (KMAKEL_05360 or KMAKEL_16890) and KMAKEL_10790

19. Succinate:CoA ligase (ADP-forming), EC 6.2.1.5
   ATP + CoA + Succinate <-> Phosphate + ADP + Succinyl-CoA  (cytosol)
   KEGG R00405; MetaNetX MNXR104635

20. fumarate reductase complex (i.e. FRD, involved in anaerobic respiration, repressed in aerobic respiration), EC 1.3.5.1
   Succinate + Ubiquinone-8 -> Fumarate + Ubiquinol-8  (cytosol)
   Genes: KMAKEL_05360 or KMAKEL_16890

21. fumarate reductase, EC 1.3.5.1
   Fumarate + 2-Demethylmenaquinol 8 -> Succinate + 2-Demethylmenaquinone 8  (cytosol)
   Genes: (KMAKEL_05360 or KMAKEL_16890) and KMAKEL_10790

22. Succinic dehydrogenase, EC 1.3.5.1
   Succinate + Ubiquinone-6 -> Fumarate + Ubiquinol-6  (cytosol)
   Genes: KMAKEL_05360 or KMAKEL_16890

23. succinate dehydrogenase (menaquinol 7:0 proton), EC 1.3.5.1
   Fumarate [cytosol] + mql7 [extracellular space] <-> Succinate [cytosol] + Menaquinone 7 [extracellular space]
   Genes: (KMAKEL_05360 or KMAKEL_16890) and KMAKEL_10790

24. succinate dehydrogenase (methylmenaquinol 7: 0proton), EC 1.3.5.1
   Fumarate [cytosol] + methymenaquinol 7 [extracellular space] -> Succinate [cytosol] + methylmenaquinone 7 [extracellular space]
   Genes: (KMAKEL_05360 or KMAKEL_16890) and KMAKEL_10790

25. Propanoyl-CoA:carbon-dioxide ligase (ADP-forming), EC 6.4.1.3
   ATP + H2CO3 + Propionyl-CoA -> Phosphate + H+ + ADP + D-methylmalonyl-CoA  (cytosol)
   Genes: KMAKEL_21545
   KEGG R01859; MetaNetX MNXR103100

26. Itaconate:CoA ligase (ADP-forming), EC 6.2.1.5
   H+ + ATP + CoA + Itaconate <-> Phosphate + ADP + Itaconyl-CoA  (cytosol)
   KEGG R02404; MetaNetX MNXR100884

27. butanoyl-CoA:carbon-dioxide ligase (ADP-forming), EC 6.4.1.3
   4 H+ + ATP + H2CO3 + Butyryl-CoA -> Phosphate + ADP + Ethylmalonyl-CoA  (cytosol)
   Genes: KMAKEL_21545
   KEGG R08924; MetaNetX MNXR112415

Subsystem: methylaspartate cycle